One subsystem of AGORA2 Moraxella catarrhalis CO72, a genome-scale metabolic model of Moraxella catarrhalis CO72, version 2.01: 26 reactions and 27 genes.
Reactions are grouped by the subsystem they have in other AGORA2 strains.

reaction | equation | compartment | EC | gene rule | PMID
R07384 | CMP + 2 proton + Plasmenylethanolamine ⇌ 1-Alkenyl-2-acylglycerol + CDP-ethanolamine(1-) | cytoplasm | - | E9W_RS07665 or WP_003672630.1 | -
Ethanolamine ammonia-lyase | Ethanolamine → Acetaldehyde + Ammonium | cytoplasm | 4.3.1.7 | E9W_RS04430 or purB [WP_003659300.1] | -
Ethanolamine phosphorylase | Ethanolamine + hydrogenphosphate → (2-Aminoethyl)phosphonate + Hydrogen peroxide | cytoplasm | 4.99.1.- | E9W_RS02815 | -
glucosamine-1-phosphate N-acetyltransferase | Acetyl-CoA + D-Glucosamine 1-phosphate → N-Acetyl-D-glucosamine 1-phosphate + Coenzyme A + proton | cytoplasm | 2.3.1.157 | 857573.3.320_5_4.peg | -
glutamine synthetase (uaaAgld) | ATP + Ammonium + Undecaprenyl-diphospho-N-acetylmuramoyl-(N-acetylglucosamine)-L-alanyl-D-glutamyl-L-lysyl-D-alanyl-D-alanine → ADP + proton + hydrogenphosphate + Undecaprenyl-diphospho-N-acetylmuramoyl-(N-acetylglucosamine)-L-alanyl-D-glutaminyl-L-lysyl-D-alanyl-D-alanine | cytoplasm | 6.3.1.2 | E9W_RS02620 | -
Hexadecanoyl(palmitoyl)-glycerol-3-phosphate O-acyltransferase | Glycerol 3-phosphate + fa6coa,Iso-C16:0 CoA Isohexadecanoyl-CoA ⇌ 1-hexadecanoyl-sn-glycerol 3-phosphate + Coenzyme A | cytoplasm | - | E9W_RS07500 | -
phosphoglucosamine mutase | D-Glucosamine 1-phosphate ⇌ D-Glucosamine 6-phosphate | cytoplasm | 5.4.2.10 | 857573.3.1200_3.peg | -
Stearoyl-glycerol-3-phosphate O-acyltransferase | Glycerol 3-phosphate + Stearoyl-CoA (n-C18:0CoA) → 1-octadecanoyl-sn-glycerol 3-phosphate + Coenzyme A | cytoplasm | - | E9W_RS07500 | -
Tetradecanoyl-CoA(myristoyl)-glycerol-3-phosphate O-acyltransferase | Glycerol 3-phosphate + Tetradecanoyl-CoA (n-C14:0CoA) ⇌ 1-tetradecanoyl-sn-glycerol 3-phosphate + Coenzyme A | cytoplasm | - | E9W_RS07500 | -
DTDP-4-Dehydrorhamnose 3, 5-Epimerase | dTDP-4-dehydro-6-deoxy-alpha-D-glucose(2-) → dTDP-4-dehydro-6-deoxy-L-mannose(2-) | cytoplasm | 5.1.3.13 | - | -
UDP-N-acetylenolpyruvoylglucosamine reductase | proton + Nicotinamide adenine dinucleotide phosphate - reduced + UDP-N-acetyl-3-O-(1-carboxyvinyl)-D-glucosamine → Nicotinamide adenine dinucleotide phosphate + UDP-N-acetylmuramate | cytoplasm | 1.1.1.158 | WP_003656517.1 or E9W_RS05450 | -
UDP-N-acetylmuramoyl-L-alanine synthetase | L-alanine + ATP + UDP-N-acetylmuramate → ADP + proton + hydrogenphosphate + UDP-N-acetylmuramoyl-L-alanine | cytoplasm | 6.3.2.8 | E9W_RS06785 or WP_036344391.1 | -
UDP-N-acetylmuramoyl-L-alanyl-D-glutamate synthetase | ATP + D-Glutamate + UDP-N-acetylmuramoyl-L-alanine → ADP + proton + hydrogenphosphate + UDP-N-acetylmuramoyl-L-alanyl-D-glutamate | cytoplasm | 6.3.2.9 | murD [WP_003663176.1] or E9W_RS00705 | -
UDP-N-acetylmuramoyl-L-alanyl-D-glutamate:L-lysine ligase | ATP + L-lysine + UDP-N-acetylmuramoyl-L-alanyl-D-glutamate ⇌ ADP + proton + hydrogenphosphate + UDP-N-acetylmuramoyl-L-alanyl-alpha-D-glutamyl-L-lysine | cytoplasm | - | DQN50_RS05155 [WP_003661645.1] or E9W_RS02555 | -
UDP-N-acetylmuramoyl-L-alanyl-D-glutamyl-meso-2,6-diaminopimelate synthetase | meso-2,6-Diaminoheptanedioate + ATP + UDP-N-acetylmuramoyl-L-alanyl-D-glutamate → ADP + proton + hydrogenphosphate + UDP-N-acetylmuramoyl-L-alanyl-D-gamma-glutamyl-meso-2,6-diaminopimelate | cytoplasm | 6.3.2.13 | WP_003672628.1 or E9W_RS07655 | -
UDP-N-acetylmuramoyl-L-alanyl-D-glutamyl-meso-2,6-diaminopimeloyl-D-alanyl-D-alanine synthetase | D-Alanyl-D-alanine + ATP + UDP-N-acetylmuramoyl-L-alanyl-D-gamma-glutamyl-meso-2,6-diaminopimelate → ADP + proton + hydrogenphosphate + UDP-N-acetylmuramoyl-L-alanyl-D-glutamyl-meso-2,6-diaminopimeloyl-D-alanyl-D-alanine | cytoplasm | 6.3.2.15 | - | -
phospho-N-acetylmuramoyl-pentapeptide-transferase (meso-2,6-diaminopimelate) | Undecaprenyl phosphate + UDP-N-acetylmuramoyl-L-alanyl-D-glutamyl-meso-2,6-diaminopimeloyl-D-alanyl-D-alanine → Undecaprenyl-diphospho-N-acetylmuramoyl-L-alanyl-D-glutamyl-meso-2,6-diaminopimeloyl-D-alanyl-D-alanine + UMP | cytoplasm | 2.7.8.13 | E9W_RS07665 or WP_003672630.1 | -
UDP-N-acetylglucosamine-N-acetylmuramyl-(pentapeptide)pyrophosphoryl-undecaprenol N-acetylglucosamine transferase | UDP-N-acetyl-alpha-D-glucosamine(2-) + Undecaprenyl-diphospho-N-acetylmuramoyl-L-alanyl-D-glutamyl-meso-2,6-diaminopimeloyl-D-alanyl-D-alanine → proton + Undecaprenyl-diphospho-N-acetylmuramoyl-(N-acetylglucosamine)-L-ala-D-glu-meso-2,6-diaminopimeloyl-D-ala-D-ala + UDP | cytoplasm | 2.4.1.227 | E9W_RS06775 or murG [WP_004463261.1] | -
glutamine synthetase (uaagmda) | ATP + Ammonium + Undecaprenyl-diphospho-N-acetylmuramoyl-(N-acetylglucosamine)-L-ala-D-glu-meso-2,6-diaminopimeloyl-D-ala-D-ala → ADP + proton + hydrogenphosphate + Undecaprenyl-diphospho-N-acetylmuramoyl-(N-acetylglucosamine)-L-alanyl-D-glutaminyl-meso-2,6-diaminopimeloyl-D-alanyl-D-alanine | cytoplasm | 6.3.1.2 | E9W_RS02620 | -
Peptidoglycan subunit synthesis | Peptidoglycan polymer (n-1 subunits) + proton + Undecaprenyl-diphospho-N-acetylmuramoyl-(N-acetylglucosamine)-L-ala-D-glu-meso-2,6-diaminopimeloyl-D-ala-D-ala → Peptidoglycan polymer (n subunits) + Carbon dioxide + Undecaprenyl diphosphate | cytoplasm | - | E9W_RS03790 or E9W_RS04545 | -
undecaprenyl-diphosphatase | Water + Undecaprenyl diphosphate → proton + hydrogenphosphate + Undecaprenyl phosphate | cytoplasm | 3.6.1.27 | E9W_RS08555 or DQN50_RS06370 [WP_003657559.1] | -
phospho-N-acetylmuramoyl-pentapeptide-transferase (gamma-glutamate) | UDP-N-acetylmuramoyl-L-alanyl-gamma-D-glutamyl-L-lysyl-D-alanyl-D-alanine + Undecaprenyl phosphate → Undecaprenyl-diphospho-N-acetylmuramoyl-L-alanyl-gamma-D-glutamyl-L-lysyl-D-alanyl-D-alanine + UMP | cytoplasm | 2.7.8.13 | WP_003672630.1 or E9W_RS07665 | -
UDP-N-acetylglucosamine-N-acetylmuramyl-(pentapeptide)pyrophosphoryl-undecaprenol N-acetylglucosamine transferase | Undecaprenyl-diphospho-N-acetylmuramoyl-L-alanyl-gamma-D-glutamyl-L-lysyl-D-alanyl-D-alanine + UDP-N-acetyl-alpha-D-glucosamine(2-) → proton + Undecaprenyl-diphospho-N-acetylmuramoyl-(N-acetylglucosamine)-L-alanyl-gamma-D-glutamyl-L-lysyl-D-alanyl-D-alanine + UDP | cytoplasm | 2.4.1.227 | E9W_RS06775 or murG [WP_004463261.1] | -
glutamine synthetase (uaaGgla) | ATP + Ammonium + Undecaprenyl-diphospho-N-acetylmuramoyl-(N-acetylglucosamine)-L-alanyl-gamma-D-glutamyl-L-lysyl-D-alanyl-D-alanine → ADP + proton + hydrogenphosphate + Undecaprenyl-diphospho-N-acetylmuramoyl-(N-acetylglucosamine)-L-alanyl-D-isoglutaminyl-L-lysyl-D-alanyl-D-alanine | cytoplasm | 6.3.1.2 | E9W_RS02620 | -
Undecaprenyl diphosphate synthase | Farnesyl diphosphate + 8 Isopentenyl diphosphate → 8 Diphosphate + Undecaprenyl diphosphate | cytoplasm | 2.5.1.31 | E9W_RS04225 | -
URFGTT | 2-Octaprenyl-6-methoxy-1,4-benzoquinone + S-Adenosyl-L-methionine → 2-Octaprenyl-3-methyl-6-methoxy-1,4-benzoquinone + S-Adenosyl-L-homocysteine + proton | cytoplasm | 2.1.1.- | 857573.3.1041_13.peg | -

Subsystem: Cell wall biosynthesis